KBase model GCF_000183135.1: Exchange and demand reactions
Organism: Paludibacter propionicigenes WB4
51 reactions.

Boundary reactions, extracellular space, leaves the system: CO2; Deoxyuridine; Vitamin B12r; Guanosine; Deoxycytidine; Amylotriose; Thyminose; L-Lysine; Hg2+; Cytidine; Deoxyadenosine; Maltose; Glucuronate; HYXN; Adenosine; Deoxyinosine; Uracil; Deoxyguanosine; Uridine; Xylose; Aminoethanol; Thymidine; Maltohexaose; D-Ribose; Cd2+; Cbl; Inosine; D-Galacturonate; PPi; Vitamin B12; Pb.
Boundary reactions, extracellular space, both ways: Fe2+; Co2+; Mg; Zn2+; Mn2+; Cl-; fe3; D-Glucose; NH3; Na+; Phosphate; Ca2+; K+; O2; H+; H2O; Cu2+; Sulfate.
Boundary reactions, cytosol, leaves the system: glycogen(n-1); Biomass.